P1_A12 (Mvgnu/glyclact), a genome-scale metabolic model of an organism or community that the file does not name: subsystems with one or two reactions
The model file names no subsystems; reactions are grouped by the subsystem or pathway that their identifiers have in BiGG, VMH, KEGG or MetaCyc, so a group may be only a fragment of its pathway.

1. 1,3-propanediol dehydrogenase
   H+ + L-Lactaldehyde + NADPH <-> 1,3-Propanediol + NADP+  (cytosol)
2. Manose epimerase
   D-Mannose <-> D-Glucose  (cytosol)
Subsystem: Alternate Carbon

1. 3-oxoadipyl-CoA thiolase, EC 2.3.1.16, 2.3.1.174
   CoA + 3-Oxoadipyl-CoA -> Acetyl-CoA + Succinyl-CoA  (cytosol)
   Genes: NNCKHBMJ_02209 or NNCKHBMJ_03176
2. 4 carboxymuconolactone decarboxylase, EC 4.1.1.44
   4-Carboxymuconolactone + H+ -> 5-Oxo-4,5-dihydrofuran-2-acetate + CO2  (cytosol)
   Genes: NNCKHBMJ_04168
Subsystem: Benzoate degradation

1. Acyl-CoA dehydrogenase (hexadecanoyl-CoA)
   NAD+ + Palmitoyl-CoA (n-C16:0CoA) <-> H+ + Trans-Hexadec-2-enoyl-CoA + NADH  (cytosol)
   Genes: NNCKHBMJ_00884
Subsystem: Lipids

1. Acid phosphatase (FMN), EC 3.1.3.102, 3.1.3.2
   FMN C17H19N4O9P + H2O -> Phosphate + Riboflavin C17H20N4O6  (cytosol)
   Genes: NNCKHBMJ_00216 or NNCKHBMJ_01142 or NNCKHBMJ_01794 or NNCKHBMJ_04392
Subsystem: Riboflavin metabolism

1. Adenosylcobinamide-phosphate synthase, EC 6.3.1.10
   Adenosyl-cobyric acid + 1-Aminopropan-2-ol + ATP -> Adenosyl cobinamide + ADP + H+ + Phosphate  (cytosol)
   Genes: NNCKHBMJ_03015 or NNCKHBMJ_03396
2. Adenosylcobinamide-phosphate synthase, EC 6.3.1.10
   Adenosyl-cobyric acid + D-1-Aminopropan-2-ol O-phosphate + ATP -> Adenosyl cobinamide phosphate + ADP + H+ + Phosphate  (cytosol)
   Genes: NNCKHBMJ_03396
Subsystem: Vitamins and Cofactor Biosynthesis

1. MNXR85327, EC 3.5.1.90
   Adenosyl cobinamide + H2O <-> Adenosyl-cobyric acid + 1-Aminopropan-2-ol  (cytosol)
Subsystem: Vitamins & Cofactor Biosynthesis

1. Selenate adenylyltransferase, EC 2.7.7.4
   ATP + H+ + Selenate -> Adenylylselenate + Diphosphate  (cytosol)
2. Adenylyl-selenate kinase, EC 2.7.1.25
   Adenylylselenate + ATP -> 3'-Phosphoadenylylselenate + ADP + H+  (cytosol)
Subsystem: Selenoamino acid metabolism

1. 2 aminoethylphosphonate pyruvate transaminase, EC 2.6.1.37
   2-Aminoethylphosphonate + Pyruvate -> Phosphonoacetaldehyde + L-Alanine + H+  (cytosol)
Subsystem: aminophosphonate metabolism

1. 4 amino 5 hydroxymethyl 2 methylpyrimidine synthetase
   5-amino-1-(5-phospho-D-ribosyl)imidazole + H2O -> 4-Amino-5-hydroxymethyl-2-methylpyrimidine + Glycolaldehyde + 0.5 O2 + Phosphate  (cytosol)
   Genes: NNCKHBMJ_01960
Subsystem: Coenzymes and prosthetic groups

1. Phosphoribosylaminoimidazole carboxylase, EC 4.1.1.21
   5-amino-1-(5-phospho-D-ribosyl)imidazole + CO2 <-> 5-amino-1-(5-phospho-D-ribosyl)imidazole-4-carboxylate + H+  (cytosol)
   Genes: NNCKHBMJ_04464
Subsystem: IMP Biosynthesis

1. D-alanine transaminase, EC 2.6.1.21
   2-Oxoglutarate + D-Alanine <-> D-Glutamate + Pyruvate  (cytosol)
   Genes: NNCKHBMJ_04279
Subsystem: Stickland Reaction

1. Amidase, EC 3.5.1.4
   Acetamide + H2O -> Acetate + Ammonium  (cytosol)
   Genes: NNCKHBMJ_00882
2. Choline dehydrogenase, EC 1.1.1.1
   Choline + NAD+ -> Betaine aldehyde + H+ + NADH  (cytosol)
   Genes: NNCKHBMJ_01583 or NNCKHBMJ_02427
Subsystem: Other Amino Acid Metabolism

1. S-adenosylmethione:2-demthylmenaquinone methyltransferase (menaquinone 8)
   2-Demethylmenaquinone 8 + S-Adenosyl-L-methionine + H+ -> S-Adenosyl-L-homocysteine + Menaquinol 8  (cytosol)
   Genes: NNCKHBMJ_00323
Subsystem: Ubiquinone Biosynthesis

1. Beta-ureidopropionase, EC 3.5.1.6
   N-Carbamoyl-beta-alanine + H2O + 2 H+ -> Beta-Alanine + CO2 + Ammonium  (cytosol)
   Genes: NNCKHBMJ_01332
Subsystem: Pyrimidine metabolism

1. Catalase, EC 1.11.1.21, 1.11.1.6
   2 Hydrogen peroxide -> 2 H2O + O2  (cytosol)
   Genes: NNCKHBMJ_00666 or NNCKHBMJ_04165
2. Superoxide dismutase, EC 1.15.1.1
   2 H+ + 2 Superoxide anion -> Hydrogen peroxide + O2  (cytosol)
   Genes: NNCKHBMJ_04206 or NNCKHBMJ_04540
Subsystem: ROS Detoxification

1. Cadmium  Cd2  transport out via proton antiport  cytosolexternal
   Cadmium [cytosol] + H+ [periplasm] -> Cadmium [extracellular space] + H+ [cytosol]
Subsystem: Heavy Metal Tolerance

1. Cellulose synthase  UDP forming
   H2O [cytosol] + 4 UDPglucose [cytosol] -> Cellulose (n=4 repeating units) [periplasm] + 4 H+ [cytosol] + 4 UDP [cytosol]
2. Endo 1 4 D glucanase cellolose
   Cellulose (n=4 repeating units) + H2O -> 2 Cellobiose  (periplasm)
Subsystem: Cell Envelope Biosynthesis, Cellulose Metabolism

1. Cellobiose phosphorylase, EC 2.4.1.20
   Cellobiose + Phosphate <-> D-Glucose 1-phosphate + D-Glucose  (cytosol)
   Genes: NNCKHBMJ_00537
Subsystem: Cellulose Metabolism

1. Choline dehydrogenase  FAD dependent, EC 1.1.99.1
   Choline + FAD -> Betaine aldehyde + FADH2  (cytosol)
   Genes: NNCKHBMJ_04763
Subsystem: Other function

1. CMCBTFL
   Carboxymycobactin T (R=8 carbon, final carbon is carboxyl group) [cytosol] + Iron (Fe3+) [extracellular space] -> Iron(III) chelated carboxymycobactin T (R=8 carbon, final carbon is carboxyl group) [cytosol]
   Genes: NNCKHBMJ_01201
2. CMCBTFU
   Iron(III) chelated carboxymycobactin T (R=8 carbon, final carbon is carboxyl group) -> Carboxymycobactin T (R=8 carbon, final carbon is carboxyl group) + Iron (Fe3+) + H+  (cytosol)
   Genes: NNCKHBMJ_01201
Subsystem: Redox Metabolism

1. Catechol oxygen 2 3-oxidoreductasedecyclizing
   Catechol + O2 -> 2-Hydroxymuconate semialdehyde  (cytosol)
2. Ribokinase reversible
   ATP + D-Ribose -> ADP + Alpha-D-Ribose 5-phosphate + H+  (cytosol)
   Genes: NNCKHBMJ_01452
Subsystem: Carbohydrate Metabolism

1. Cyanide sulfurtransferase, EC 2.8.1.1
   Hydrogen cyanide + Thiosulfate -> H+ + Sulfite + Thiocyanate  (cytosol)
   Genes: NNCKHBMJ_01433 or NNCKHBMJ_01603 or NNCKHBMJ_03857 or NNCKHBMJ_04039
Subsystem: Sulfite metabolism

1. DABA aminotransferase
   L-2,4-Diaminobutanoate + 2-Oxoglutarate + H+ <-> L-Aspartate 4-semialdehyde + L-Glutamate  (cytosol)
Subsystem: Alternate Carbon and Nitrogen source, Ectoine Metabolism

1. DACL
   4-aminobenzoate-glutamate + H2O + H+ <-> 4-Aminobenzoate + D-Glutamate  (cytosol)
   Genes: NNCKHBMJ_03815
Subsystem: Folate biosynthesis

1. Dihydrofolate reductase (NAD+), EC 1.5.1.3
   7,8-Dihydrofolate + H+ + NADH -> NAD+ + 5,6,7,8-Tetrahydrofolate  (cytosol)
Subsystem: One carbon pool by folate

1. Enolase-phosphatase E1, EC 3.1.3.77
   2,3-diketo-5-methylthio-1-phosphopentane + H2O -> 1,2-Dihydroxy-5-(methylthio)pent-1-en-3-one + Phosphate  (cytosol)
Subsystem: Methionine Salvage

1. Fatty-acid--CoA ligase (octanoate), EC 6.2.1.3
   ATP + CoA + Octanoate (n-C8:0) -> AMP + Octanoyl-CoA (n-C8:0CoA) + Diphosphate  (cytosol)
Subsystem: Fatty acid activation

1. Fatty acid biosynthesis (n-C14:1)
   Dodecanoyl-ACP (n-C12:0ACP) + 2 H+ + Malonyl-[acyl-carrier protein] + NADPH -> Acyl carrier protein + CO2 + H2O + NADP+ + Cis-tetradec-7-enoyl-[acyl-carrier protein] (n-C14:1)  (cytosol)
   Genes: NNCKHBMJ_04118
Subsystem: Fatty acid synthesis

1. Formate dehydrogenase, EC 1.2.1.2
   Formate + NAD+ -> CO2 + NADH  (cytosol)
   Genes: NNCKHBMJ_00591 or NNCKHBMJ_02721 or NNCKHBMJ_04231 or NNCKHBMJ_04237
Subsystem: Methane metabolism

1. FMN dependent monooxygenase  taurine
   Flavin mononucleotide reduced C17H21N4O9P + O2 + Taurine -> Aminoacetaldehyde C2H5NO + FMN C17H19N4O9P + H2O + H+ + Sulfite  (cytosol)
Subsystem: Phosphate and sulfur

1. FMN reductase  NADPH dependent
   FMN C17H19N4O9P + H+ + NADPH -> Flavin mononucleotide reduced C17H21N4O9P + NADP+  (cytosol)
   Genes: NNCKHBMJ_00268
Subsystem: Membrane bioenergetics

1. Galacturonate dehydrogenase
   D-Galacturonate + H2O + NAD+ <-> D-Galactarate + 2 H+ + NADH  (cytosol)
2. Glucoronate dehydrogenase
   D-Glucuronate + H2O + NAD+ <-> D-Glucarate + 2 H+ + NADH  (cytosol)
Subsystem: Alternate Carbon, Ascorbate and Aldarate Metabolism

1. D-glucarate transport via proton symport, reversible
   D-Glucarate [extracellular space] + H+ [extracellular space] -> D-Glucarate [cytosol] + H+ [cytosol]
   Genes: NNCKHBMJ_02238
Subsystem: Putative Transporters

1. Glycolate oxidase, EC 1.1.3.15
   Glycolate + O2 -> Glyoxylate + Hydrogen peroxide  (cytosol)
   Genes: NNCKHBMJ_00796
Subsystem: Glyoxylate and dicarboxylate metabolism

1. Hydrolysis of glycylycine for uptake
   Glycylglycine + H2O -> 2 Glycine  (cytosol)
2. Hydrolysis of Leucylleucine in the small intestine for cellular uptake, EC 3.4.13
   H2O + Leucylleucine <-> 2 L-Leucine  (cytosol)
Subsystem: Alternate Carbon and Nitrogen source, Dipeptide Metabolism

1. Glutathione peridoxase, EC 1.11.1.9
   2 Reduced glutathione + Hydrogen peroxide -> Oxidized glutathione + 2 H2O  (cytosol)
   Genes: NNCKHBMJ_00767 or NNCKHBMJ_00849
Subsystem: Glutathione metabolism

1. 3-hydroxyadipyl-CoA dehydrogenase
   (3S)-3-Hydroxyadipyl-CoA -> Hydrogen + 3-Oxoadipyl-CoA  (cytosol)
Subsystem: Phenylacetyl-CoA pathway

1. Hydroxylamine reductase, EC 1.7.1.10, 1.7.99.1
   2 H+ + Hydroxylamine + NADH <-> H2O + NAD+ + Ammonium  (cytosol)
   Genes: NNCKHBMJ_01823
Subsystem: Nitrite metabolism

1. Ketol-acid reductoisomerase
   (S)-2-Aceto-2-hydroxybutanoate -> (R)-3-Hydroxy-3-methyl-2-oxopentanoate  (cytosol)
2. Ketol-acid reductoisomerase, (R)-2,3-Dihydroxy-3-methylpentanoate forming
   (R)-3-Hydroxy-3-methyl-2-oxopentanoate + H+ + NADPH -> (R)-2,3-Dihydroxy-3-methylpentanoate + NADP+  (cytosol)
Subsystem: Amino acid metabolism: Valine, Leucine and Isoleucine biosynthesis

1. B-ketoacyl synthetase (palmitate, n-C16:0), EC 2.3.1.41, 2.3.1.85
   Acetyl-CoA + 20 H+ + 7 Malonyl CoA + 14 NADPH -> 7 CO2 + 8 CoA + 6 H2O + Hexadecanoate (n-C16:0) + 14 NADP+  (cytosol)
   Genes: NNCKHBMJ_04118
Subsystem: Fatty acid elongation

1. R00457
   2-Oxoglutarate + L-Lysine <-> L 2 Aminoadipate 6 semialdehyde + L-Glutamate  (cytosol)
Subsystem: L-alpha-aminoadipic acid (L-AAA) biosynthesis

1. NAD diphosphatase, peroxisomal
   H2O + NAD+ <-> AMP + NMN + 2 H+  (cytosol)
   Genes: NNCKHBMJ_01638
Subsystem: Lipid Metabolism

1. Nitrite transport, extracellular
   Nitrite [cytosol] <-> Nitrite [extracellular space]
   Genes: NNCKHBMJ_01985 or NNCKHBMJ_04474
Subsystem: Channel-type facilitator

1. Ammomnium proton dissociation
   H+ + Ammonia <-> Ammonium  (cytosol)
   Genes: none (spontaneous)
Subsystem: Other

1. Nitrate transport, extracellular
   Nitrate [extracellular space] <-> Nitrate [cytosol]
   Genes: NNCKHBMJ_01985
Subsystem: NO3 transport

1. Nucleoside-triphosphatase (ATP), EC 3.6.1.15, 3.6.1.3, 3.6.1.5, 3.6.1.8, 3.6.3.1, 3.6.3.10, 3.6.3.11, 3.6.3.12, 3.6.3.14, 3.6.3.15, 3.6.3.16, 3.6.3.17, 3.6.3.18, 3.6.3.19, 3.6.3.2, 3.6.3.20, 3.6.3.21, 3.6.3.22, 3.6.3.23, 3.6.3.24, 3.6.3.25, 3.6.3.26, 3.6.3.27, 3.6.3.28, 3.6.3.29, 3.6.3.3, 3.6.3.30, 3.6.3.31, 3.6.3.32, 3.6.3.33, 3.6.3.34, 3.6.3.35, 3.6.3.36, 3.6.3.37, 3.6.3.38, 3.6.3.39, 3.6.3.4, 3.6.3.40, 3.6.3.41, 3.6.3.42, 3.6.3.43, 3.6.3.44, 3.6.3.46, 3.6.3.47, 3.6.3.48, 3.6.3.49, 3.6.3.5, 3.6.3.50, 3.6.3.51, 3.6.3.52, 3.6.3.53, 3.6.3.54, 3.6.3.6, 3.6.3.7, 3.6.3.8, 3.6.3.9, 3.6.4.1, 3.6.4.10, 3.6.4.11, 3.6.4.12, 3.6.4.13, 3.6.4.2, 3.6.4.3, 3.6.4.4, 3.6.4.5, 3.6.4.6, 3.6.4.7, 3.6.4.8, 3.6.4.9
   ATP + H2O -> ADP + H+ + Phosphate  (cytosol)
   Genes: NNCKHBMJ_03499 or NNCKHBMJ_04704
2. ATP maintenance requirement, EC 3.6.1.15, 3.6.1.3, 3.6.1.5
   ATP + H2O -> ADP + H+ + Phosphate  (cytosol)
Subsystem: Biomass and maintenance functions

1. 2-oxoisovalerate dehydrogenase (acylating; 4-methyl-2-oxopentaoate), EC 1.2.1.25
   4-Methyl-2-oxopentanoate + CoA + NAD+ <-> CO2 + Isovaleryl-CoA + NADH  (cytosol)
Subsystem: Valine, leucine and isoleucine degradation

1. Pyruvate dehydrogenase (dihydrolipoamide dehydrogenase) reversible, EC 1.8.1.4
   Dihydrolipoamide + NAD+ -> H+ + Lipoamide + NADH  (cytosol)
   Genes: NNCKHBMJ_01253
Subsystem: TCA cycle

1. Phenethylamine oxidase, EC 1.4.3.21, 1.4.3.22, 1.4.3.4, 1.4.3.6
   H2O + O2 + Phenethylamine -> Hydrogen peroxide + Ammonium + Phenylacetaldehyde  (cytosol)
Subsystem: Phenylalanine metabolism

1. L Phenylalanine tetrahydrobiopterinoxygen oxidoreductase  Tetrahydromonapterin
   O2 + L-Phenylalanine + Tetrahydromonapterin -> Dihydromonapterin + H2O + L-Tyrosine  (cytosol)
Subsystem: Aromatic Compounds Degradation, Homogentisate pathway

1. PPNDH2
   FAD + Propanoyl-CoA <-> FADH2 + Propenoyl-CoA  (cytosol)
Subsystem: Propanoate metabolism

1. Phosphoribosylamine---glycine ligase, EC 6.3.4.13
   ATP + Glycine + 5-Phospho-beta-D-ribosylamine <-> ADP + N1-(5-Phospho-D-ribosyl)glycinamide + H+ + Phosphate  (cytosol)
Subsystem: Purine metabolism (De novo)

1. Pseudouridylate synthase
   Alpha-D-Ribose 5-phosphate + Uracil -> H2O + Pseudouridine 5 phosphate  (cytosol)
   Genes: NNCKHBMJ_03770
Subsystem: Translation

1. Raffinose galactohydrolase, EC 3.2.1.22
   H2O + Raffinose -> D-Galactose + Sucrose  (cytosol)
   Genes: NNCKHBMJ_03381
Subsystem: Galactose metabolism

1. Raffinose hydrolyzing enzyme, EC 3.2.1.26
   H2O + Raffinose -> D-Fructose + Melibiose  (cytosol)
   Genes: NNCKHBMJ_00981 or NNCKHBMJ_00983
Subsystem: Raffinose Metabolism

1. Superoxide dismutase, EC 1.15.1.1
   2 H+ + 2 Superoxide anion -> Hydrogen peroxide + O2  (periplasm)
   Genes: NNCKHBMJ_04549
Subsystem: superoxide radicals degradation

1. Tryptophan transaminase, EC 2.6.1.27
   2-Oxoglutarate + L-Tryptophan <-> L-Glutamate + Indolepyruvate  (cytosol)
   Genes: NNCKHBMJ_04313
Subsystem: Tryptophan metabolism

1. UDP-N-acetyl-D-glucosamine 2-epimerase (Hydrolysis), EC 3.2.1.183, 5.1.3.14, 5.1.3.7
   H2O + UDP-N-acetyl-D-glucosamine <-> N-Acetyl-D-mannosamine + H+ + UDP  (cytosol)
   Genes: NNCKHBMJ_04009
Subsystem: Aminosugar metabolism

1. Urease, EC 3.5.1.5
   H2O + 2 H+ + Urea -> CO2 + 2 Ammonium  (cytosol)
   Genes: (NNCKHBMJ_02653 and NNCKHBMJ_02655 and NNCKHBMJ_02656) or (NNCKHBMJ_02650 and NNCKHBMJ_02651 and NNCKHBMJ_02652 and NNCKHBMJ_02653 and NNCKHBMJ_02657)
Subsystem: UREA CYCLE

1. Uricase, EC 1.7.3.3
   2 H2O + O2 + Urate -> Allantoin + CO2 + Hydrogen peroxide  (cytosol)
Subsystem: Nucleotides and nucleic acids